# De Novo Triacylglycerol Biosynthesis TG(24:0/22:0/24:1(15Z)) (SMP0153713)

Organism: Bos taurus
Category: Metabolite Pathway / Metabolic
Propagated by homology from SMP0020185

## Summary
A triglyceride (TG, triacylglycerol, TAG, or triacylglyceride) is an ester derived from glycerol and three fatty acids. Triglycerides are the main constituents of body fat in humans and other animals, as well as vegetable fat. They are also present in the blood to enable the bidirectional transference of adipose fat and blood glucose from the liver, and are a major component of human skin oils. (Wikipedia) De novo biosynthesis of triglycerides is also known as the phosphatidic acid pathway, and it is mainly associated with the liver and adipose tissue. All membrane-localized enzymes are coloured dark green in the image. First, dihydroxyacetone phosphate (or glycerone phosphate) from glycolysis is used by the cytosolic enzyme glycerol-3-phosphate dehydrogenase [NAD(+)] to synthesize sn-glycerol 3-phosphate. Second, the mitochondrial outer membrane enzyme glycerol-3-phosphate acyltransferase esterifies an acyl-group to the sn-1 position of sn-glycerol 3-phosphate to form 1-acyl-sn-glycerol 3-phosphate (lysophosphatidic acid or LPA). The next three steps are localized to the endoplasmic reticulum membrane. The enzyme 1-acyl-sn-glycerol-3-phosphate acyltransferase converts LPA into phosphatidic acid (1,2-diacyl-sn-glycerol 3-phosphate) by esterifying an acyl-group to the sn-2 position of the glycerol backbone. Next, magnesium-dependent phosphatidate phosphatase catalyzes the conversion of phosphatidic acid into diacylglycerol. Last, the enzyme diacylglycerol O-acyltransferase synthesizes triacylglycerol from diacylglycerol and a fatty acyl-CoA.

## Reactions among these elements
1. Dihydroxyacetone phosphate + NADH => Glycerol 3-phosphate + NAD; enzyme: Glycerol-3-phosphate dehydrogenase [NAD(+)], cytoplasmic (GPD1)
2. Tetracosanoyl-CoA   + Glycerol 3-phosphate => Coenzyme A + LysoPA(24:0/0:0); enzyme: Glycerol-3-phosphate acyltransferase (GNPAT)
3. LysoPA(24:0/0:0) + Docosanoyl-CoA => Coenzyme A + PA(24:0/22:0); enzyme: 1-Acyl-sn-glycerol-3-phosphate acyltransferase
4. PA(24:0/22:0) + Water => DG(24:0/22:0/0:0) + Phosphate; enzyme: Phosphatidate phosphatase
5. DG(24:0/22:0/0:0) + Nervonoyl-CoA => TG(24:0/22:0/24:1(15Z)) + Coenzyme A; enzyme: Diacylglycerol O-acyltransferase

## Proteins
Glycerol-3-phosphate dehydrogenase [NAD(+)], cytoplasmic (GPD1, Q5EA88)

## Metabolites
Coenzyme A; DG(24:0/22:0/0:0); Dihydroxyacetone phosphate; Docosanoyl-CoA; Glycerol 3-phosphate; Hydrogen Ion; LysoPA(24:0/0:0); NAD; NADH; Nervonoyl-CoA; PA(24:0/22:0); Phosphate; Tetracosanoyl-CoA  ; TG(24:0/22:0/24:1(15Z)); Water

## References
PMID 16305752, PMID 16276094, PMID 11860120, PMID 19393038, PMID 11827942, PMID 12077321